Glycosphingolipid biosynthesis - ganglio series in Paludibacter propionicigenes (strain DSM 17365 / JCM 13257 / WB4)
Subsystem of Path2Models BMID000000140296, a genome-scale metabolic model of Paludibacter propionicigenes (strain DSM 17365 / JCM 13257 / WB4). It holds 2 reactions and 1 gene.
The model assigns no subsystems; reactions are grouped by the KEGG pathway of their KEGG reaction, so a group may be only a fragment of its pathway. Arrows are two-way because the pipeline did not curate directions.

1. (N-Acetylneuraminyl)-galactosylglucosylceramide N-acetylgalactosaminyltransferase, EC 2.4.1.165, 2.4.1.92
   H(+) + UDP + beta-D-GalNAc-(1->4)-[alpha-Neu5Ac-(2->3)]-beta-D-Gal-(1->4)-beta-D-Glc-(1<->1')-Cer ⇌ UDP-N-acetyl-alpha-D-galactosamine + alpha-N-acetylneuraminyl-(2->3)-alpha-D-galactosyl-(1->4)-beta-D-glucosyl-(1<->1)-ceramide  (intracellular)
   Genes: Palpr_1197

2. N-Acetyl-D-galactosaminyl-(N-acetylneuraminyl)-D-galactosyl-D- glucosylceramide N-acetylhexosaminohydrolase, EC 3.2.1.52
   H2O + beta-D-GalNAc-(1->4)-[alpha-Neu5Ac-(2->3)]-beta-D-Gal-(1->4)-beta-D-Glc-(1<->1')-Cer ⇌ N-acetyl-D-galactosamine + alpha-N-acetylneuraminyl-(2->3)-alpha-D-galactosyl-(1->4)-beta-D-glucosyl-(1<->1)-ceramide  (intracellular)
   Genes: Palpr_1197